One subsystem of The Consensus Genome-Scale Metabolic Model of Yeast (hongzhonglu/digital_cell_course), a genome-scale metabolic model of Saccharomyces cerevisiae S288C: 6 reactions and 3 genes.

1. H+ transport, mitochondrion-mitochondrial membrane
   H+ [mitochondrion] ⇌ H+ [mitochondrial membrane]

2. glycerol 3-phosphate transport, mitochondrion-mitochondrial membrane
   glycerol 3-phosphate [mitochondrion] ⇌ glycerol 3-phosphate [mitochondrial membrane]

3. CMP transport, mitochondrion-mitochondrial membrane
   CMP [mitochondrion] ⇌ CMP [mitochondrial membrane]
   Genes: RIM2

4. CTP transport, mitochondrion-mitochondrial membrane
   CTP [mitochondrion] ⇌ CTP [mitochondrial membrane]
   Genes: RIM2

5. phosphate transport, mitochondrion-mitochondrial membrane
   phosphate [mitochondrion] ⇌ phosphate [mitochondrial membrane]
   Genes: PIC2 or MIR1

6. diphosphate transport, mitochondrion-mitochondrial membrane
   diphosphate [mitochondrion] ⇌ diphosphate [mitochondrial membrane]

Subsystem: Transport [m, mm]